Achromobacter xylosoxidans GCA_001957055.1 (cristalzucsd/Achromobacter_xylosoxidans): genome-scale metabolic model of Achromobacter xylosoxidans
File GCA_001957055.mat in the GitHub repository cristalzucsd/Achromobacter_xylosoxidans.

The model has 2121 reactions, 1767 metabolites and 1181 genes. Metabolites by compartment: cytoplasm 1013, periplasm 392, extracellular 362.
The model file names no subsystems; reactions are grouped by the subsystem or pathway that their identifiers have in BiGG, VMH, KEGG or MetaCyc, so a group may be only a fragment of its pathway.

Subsystems (reactions, genes):
- Exchange and demand reactions: 356, 0
- Transport, Inner Membrane: 258, 213
- Cofactor and Prosthetic Group Biosynthesis: 189, 155
- Alternate Carbon Metabolism: 169, 152
- Glycerophospholipid metabolism: 159, 31
- Nucleotide Salvage Pathway: 126, 59
- Cell Envelope Biosynthesis: 113, 66
- Transport, Outer Membrane Porin: 92, 37
- Inorganic Ion Transport and Metabolism: 78, 57
- Membrane Lipid Metabolism: 43, 42
- Lipopolysaccharide Biosynthesis / Recycling: 41, 34
- Transport: 40, 3
- Arginine and proline metabolism: 35, 32
- Murein Recycling: 32, 25
- Oxidative Phosphorylation: 29, 72
- Purine and Pyrimidine Biosynthesis: 27, 22
- Transport, Outer Membrane: 27, 13
- Tyrosine, Tryptophan, and Phenylalanine Metabolism: 22, 39
- Glycolysis / Gluconeogenesis: 19, 24
- Threonine and Lysine Metabolism: 19, 23
- Reactions with no subsystem: 19, 9
- Glycine and Serine Metabolism: 18, 31
- Methionine Metabolism: 18, 20
- Nitrogen metabolism: 17, 18
- Valine, leucine, and isoleucine metabolism: 16, 21
- Histidine metabolism: 14, 18
- Murein Biosynthesis: 14, 12
- Cysteine Metabolism: 13, 31
- Citric Acid Cycle: 11, 23
- Pentose phosphate pathway: 11, 11
- Pyruvate metabolism: 10, 14
- Alanine and Aspartate Metabolism: 9, 8
- Anaplerotic Reactions: 8, 12
- Folate Metabolism: 8, 18
- Metabolite Repair: 8, 2
- Methylglyoxal Metabolism: 6, 8
- Glutamate metabolism: 6, 12
- Intracellular demand: 6, 0
- Glyoxylate Metabolism: 5, 5
- Tyrosine metabolism: 4, 4
- Amino Acid Metabolism: 4, 0
- Valine, leucine and isoleucine degradation: 3, 7
- ROS Detoxification: 2, 6
- Alternate Carbon: 2, 1
- Biomass and maintenance functions: 2, 2
- Butanoate metabolism: 1, 2
- Nucleotides and nucleic acids: 1, 1
- Other Amino Acid Metabolism: 1, 3
- Selenoamino acid metabolism: 1, 1
- Cofactor and Prosthetic Group Metabolism: 1, 7
- Iron uptake and metabolism: 1, 1
- Benzoate degradation: 1, 10
- Glutathione metabolism: 1, 1
- Terpenoid backbone biosynthesis: 1, 1
- Glycine, serine and threonine metabolism: 1, 1
- Alternate Carbon and Nitrogen source, Amines and Polyamines Metabolism: 1, 1
- Riboflavin metabolism: 1, 1
- Sulfite metabolism: 1, 2

Biomass reaction E. coli biomass objective function (iML1515) - core - with 75.37 GAM estimate: 0.000714625 10-Formyltetrahydrofolate [cytoplasm] + 0.000714625 Pyridoxal 5'-phosphate [cytoplasm] + 0.000492846 Two disacharide linked murein units, tripeptide crosslinked tetrapeptide (A2pm->D-ala) (middle of chain) [periplasm] + 0.192098 L-Threonine [cytoplasm] + 0.000714625 Reduced glutathione [cytoplasm] + 0.000714625 Thiamine diphosphate [cytoplasm] + 0.000255337 Nickel [cytoplasm] + 0.000546247 Manganese [cytoplasm] + 2.24322e-05 Molybdopterin guanine dinucleotide [cytoplasm] + 0.000714625 Siroheme [cytoplasm] + 0.279582 L-Serine [cytoplasm] + 0.176177 CTP [cytoplasm] + 0.000894083 Acetyl-CoA [cytoplasm] + 0.237993 L-Arginine [cytoplasm] + 0.315858 L-Aspartate [cytoplasm] + 0.00109567 Two linked disacharide tripeptide murein units (uncrosslinked, middle of chain) [periplasm] + 0.000714625 5-Methyltetrahydrofolate [cytoplasm] + 0.00586762 Nicotinamide adenine dinucleotide [cytoplasm] + 0.00685773 Magnesium [cytoplasm] + 0.438244 L-Methionine [cytoplasm] + 0.010287 Ammonium [cytoplasm] + 0.000714625 Chorismate [cytoplasm] + 0.000269566 Zinc [cytoplasm] + 0.000714625 Ubiquinol-8 [cytoplasm] + 0.550902 L-Tyrosine [cytoplasm] + 0.0116256 L-Cysteine [cytoplasm] + 0.000714625 S-Adenosyl-L-methionine [cytoplasm] + 0.280834 L-Tryptophan [cytoplasm] + 0.111063 L-Lysine [cytoplasm] + 75.4606 ATP [cytoplasm] + 0.000714625 5,6,7,8-Tetrahydrofolate [cytoplasm] + 0.0197853 DTTP [cytoplasm] + 0.126409 Phosphatidylethanolamine (dihexadecanoyl, n-C16:0) [periplasm] + 0.0303372 Phosphatidylglycerol (dihexadecanoyl, n-C16:0) [periplasm] + 0.302691 Glycogen [cytoplasm] + 0.0417704 DCTP [cytoplasm] + 0.00842653 Cardiolipin (tetrahexadecanoyl, n-C16:0) [periplasm] + 0.000282021 Cardiolipin (tetraoctadec-11-enoyl, n-C18:1) [periplasm] + 0.00423127 Phosphatidylethanolamine (dioctadec-11-enoyl, n-C18:1) [periplasm] + 1.97629e-05 Co2+ [cytoplasm] + 0.0834495 UTP [cytoplasm] + 0.154303 Potassium [cytoplasm] + 0.00530832 Fe2+ [cytoplasm] + 0.0197611 DATP [cytoplasm] + 0.00143246 Nicotinamide adenine dinucleotide phosphate [cytoplasm] + 0.169985 L-Glutamate [cytoplasm] + 0.385286 L-Isoleucine [cytoplasm] + 0.000714625 Heme O [cytoplasm] + 0.00438347 Two linked disacharide tetrapeptide murein units (uncrosslinked, middle of chain) [periplasm] + 0.0839953 L-Glutamine [cytoplasm] + 0.00101551 Phosphatidylglycerol (dioctadec-11-enoyl, n-C18:1) [periplasm] + 0.00617235 Iron (Fe3+) [cytoplasm] + 2.24322e-05 Molybdopterin cytosine dinucleotide [cytoplasm] + 0.166992 L-Alanine [cytoplasm] + 0.537977 L-Phenylalanine [cytoplasm] + 0.000714625 5,10-Methylenetetrahydrofolate [cytoplasm] + 0.000560476 Copper [cytoplasm] + 0.000176253 Undecaprenyl diphosphate [cytoplasm] + 0.0152015 KDO(2)-lipid IV(A) [extracellular] + 70.457 H2O [cytoplasm] + 0.00411464 Calcium [cytoplasm] + 0.0813022 Glycine [cytoplasm] + 9.93425e-05 Malonyl CoA [cytoplasm] + 0.00443805 Two disacharide linked murein units, tetrapeptide corsslinked tetrapeptide (A2pm->D-ala) (middle of chain) [periplasm] + 0.00411464 Chloride [cytoplasm] + 0.00802618 Phosphatidylethanolamine (dihexadec-9enoyl, n-C16:1) [periplasm] + 0.00822014 L-Histidine [cytoplasm] + 2.05534e-05 [2Fe-2S] iron-sulfur cluster [cytoplasm] + 0.000714625 Riboflavin [cytoplasm] + 0.00192628 Phosphatidylglycerol (dihexadec-9-enoyl, n-C16:1) [periplasm] + 0.00342926 Sulfate [cytoplasm] + 0.106617 Putrescine [cytoplasm] + 0.17603 GTP [cytoplasm] + 6.4092e-06 Biotin [cytoplasm] + 0.000714625 Protoheme [cytoplasm] + 0.00107354 Nicotinamide adenine dinucleotide phosphate - reduced [cytoplasm] + 0.241178 L-Valine [cytoplasm] + 0.319096 L-Proline [cytoplasm] + 5.53361e-06 Molybdate [cytoplasm] + 0.000205534 [4Fe-4S] iron-sulfur cluster [cytoplasm] + 0.000144207 Nicotinamide adenine dinucleotide - reduced [cytoplasm] + 0.00184585 Coenzyme A [cytoplasm] + 0.192098 L-Asparagine [cytoplasm] + 0.315858 L-Leucine [cytoplasm] + 0.00054824 Three disacharide linked murein units (tetrapeptide crosslinked tetrapeptide (A2pm->D-ala) & tetrapeptide corsslinked tetrapeptide (A2pm->D-ala)) (middle of chain) [periplasm] + 0.0417354 DGTP [cytoplasm] + 0.000714625 Flavin adenine dinucleotide oxidized [cytoplasm] + 0.000314051 Succinyl-CoA [cytoplasm] + 0.000535079 Cardiolipin (tetrahexadec-9-enoyl, n-C16:1) [periplasm] => 75.3772 H+ [cytoplasm] + 75.3772 ADP [cytoplasm] + 75.3741 Phosphate [cytoplasm] + 0.642056 Diphosphate [cytoplasm]

Biomass reaction E. coli biomass objective function (iML1515) - WT - with 75.37 GAM estimate: 0.000223 10-Formyltetrahydrofolate [cytoplasm] + 0.000223 Pyridoxal 5'-phosphate [cytoplasm] + 0.000605 Two disacharide linked murein units, tripeptide crosslinked tetrapeptide (A2pm->D-ala) (middle of chain) [periplasm] + 0.246506 L-Threonine [cytoplasm] + 0.000223 Adenosylcobalamin [cytoplasm] + 0.000223 Reduced glutathione [cytoplasm] + 0.000223 Thiamine diphosphate [cytoplasm] + 0.000307 Nickel [cytoplasm] + 0.000658 Manganese [cytoplasm] + 7e-06 Molybdopterin guanine dinucleotide [cytoplasm] + 0.000223 Siroheme [cytoplasm] + 0.209684 L-Serine [cytoplasm] + 0.129799 CTP [cytoplasm] + 0.000279 Acetyl-CoA [cytoplasm] + 0.28742 L-Arginine [cytoplasm] + 0.234232 L-Aspartate [cytoplasm] + 0.001345 Two linked disacharide tripeptide murein units (uncrosslinked, middle of chain) [periplasm] + 0.000223 5-Methyltetrahydrofolate [cytoplasm] + 0.001787 Nicotinamide adenine dinucleotide [cytoplasm] + 0.008253 Magnesium [cytoplasm] + 0.149336 L-Methionine [cytoplasm] + 0.012379 Ammonium [cytoplasm] + 0.000223 Chorismate [cytoplasm] + 0.000324 Zinc [cytoplasm] + 0.000223 Ubiquinol-8 [cytoplasm] + 0.133993 L-Tyrosine [cytoplasm] + 0.088988 L-Cysteine [cytoplasm] + 0.000223 S-Adenosyl-L-methionine [cytoplasm] + 0.055234 L-Tryptophan [cytoplasm] + 0.333448 L-Lysine [cytoplasm] + 75.5522 ATP [cytoplasm] + 0.000223 5,6,7,8-Tetrahydrofolate [cytoplasm] + 0.024805 DTTP [cytoplasm] + 0.044164 Phosphatidylethanolamine (dihexadecanoyl, n-C16:0) [periplasm] + 0.010599 Phosphatidylglycerol (dihexadecanoyl, n-C16:0) [periplasm] + 0.154187 Glycogen [cytoplasm] + 0.025612 DCTP [cytoplasm] + 0.002944 Cardiolipin (tetrahexadecanoyl, n-C16:0) [periplasm] + 0.00118 Cardiolipin (tetraoctadec-11-enoyl, n-C18:1) [periplasm] + 0.008151 Core oligosaccharide lipid A [extracellular] + 0.017704 Phosphatidylethanolamine (dioctadec-11-enoyl, n-C18:1) [periplasm] + 2.4e-05 Co2+ [cytoplasm] + 0.140101 UTP [cytoplasm] + 0.18569 Potassium [cytoplasm] + 0.006388 Fe2+ [cytoplasm] + 0.024805 DATP [cytoplasm] + 0.000112 Nicotinamide adenine dinucleotide phosphate [cytoplasm] + 0.255712 L-Glutamate [cytoplasm] + 0.006744 Spermidine [cytoplasm] + 0.282306 L-Isoleucine [cytoplasm] + 0.000223 Heme O [cytoplasm] + 0.005381 Two linked disacharide tetrapeptide murein units (uncrosslinked, middle of chain) [periplasm] + 0.255712 L-Glutamine [cytoplasm] + 0.004249 Phosphatidylglycerol (dioctadec-11-enoyl, n-C18:1) [periplasm] + 0.007428 Iron (Fe3+) [cytoplasm] + 7e-06 Molybdopterin cytosine dinucleotide [cytoplasm] + 0.499149 L-Alanine [cytoplasm] + 0.180021 L-Phenylalanine [cytoplasm] + 0.000223 5,10-Methylenetetrahydrofolate [cytoplasm] + 0.000223 2-Demethylmenaquinol 8 [cytoplasm] + 0.000674 Copper [cytoplasm] + 3e-06 Lipoate (protein bound) [cytoplasm] + 5.5e-05 Undecaprenyl diphosphate [cytoplasm] + 70.0288 H2O [cytoplasm] + 0.004952 Calcium [cytoplasm] + 0.595297 Glycine [cytoplasm] + 3.1e-05 Malonyl CoA [cytoplasm] + 0.005448 Two disacharide linked murein units, tetrapeptide corsslinked tetrapeptide (A2pm->D-ala) (middle of chain) [periplasm] + 0.000223 Menaquinol 8 [cytoplasm] + 0.004952 Chloride [cytoplasm] + 0.03435 Phosphatidylethanolamine (dihexadec-9enoyl, n-C16:1) [periplasm] + 0.092056 L-Histidine [cytoplasm] + 2.5e-05 [2Fe-2S] iron-sulfur cluster [cytoplasm] + 0.000223 Riboflavin [cytoplasm] + 0.008244 Phosphatidylglycerol (dihexadec-9-enoyl, n-C16:1) [periplasm] + 0.004126 Sulfate [cytoplasm] + 0.03327 Putrescine [cytoplasm] + 0.209121 GTP [cytoplasm] + 2e-06 Biotin [cytoplasm] + 0.000223 Protoheme [cytoplasm] + 0.000335 Nicotinamide adenine dinucleotide phosphate - reduced [cytoplasm] + 0.411184 L-Valine [cytoplasm] + 0.214798 L-Proline [cytoplasm] + 7e-06 Molybdate [cytoplasm] + 0.000248 [4Fe-4S] iron-sulfur cluster [cytoplasm] + 4.5e-05 Nicotinamide adenine dinucleotide - reduced [cytoplasm] + 0.000168 Coenzyme A [cytoplasm] + 0.234232 L-Asparagine [cytoplasm] + 0.437778 L-Leucine [cytoplasm] + 0.000223 Enterochelin [cytoplasm] + 0.000673 Three disacharide linked murein units (tetrapeptide crosslinked tetrapeptide (A2pm->D-ala) & tetrapeptide corsslinked tetrapeptide (A2pm->D-ala)) (middle of chain) [periplasm] + 0.025612 DGTP [cytoplasm] + 0.000223 Flavin adenine dinucleotide oxidized [cytoplasm] + 9.8e-05 Succinyl-CoA [cytoplasm] + 0.00229 Cardiolipin (tetrahexadec-9-enoyl, n-C16:1) [periplasm] => 75.3772 H+ [cytoplasm] + 75.3772 ADP [cytoplasm] + 75.3732 Phosphate [cytoplasm] + 0.749831 Diphosphate [cytoplasm]